A KEGG organism pathway
Organism: Planococcus shenhongbingii (Prokaryotes > Bacteria > Bacilli > Planococcus)
The steps and any description are KEGG's general ones. This genome's genes are matched to them by orthology.
Only part of this genome's gene assignments is listed here. (part 1 of 2)

## Reaction sequence 1 (genes listed for only part of it)
1) Catechol <=> 2-Hydroxymuconate semialdehyde. Catechol + Oxygen <=> 2-Hydroxymuconate semialdehyde (R00816, EC 1.13.11.2). Catalysed by catechol 2,3-dioxygenase: QWY16_07670; catechol 2,3-dioxygenase: QWY16_02045.
2) 2-Hydroxymuconate semialdehyde <=> 2-Hydroxymuconate. 2-Hydroxymuconate semialdehyde + NAD+ + H2O <=> 2-Hydroxymuconate + NADH + H+ (R02762, EC 1.2.1.85). Catalysed by aminomuconate-semialdehyde/2-hydroxymuconate-6-semialdehyde dehydrogenase: QWY16_07640.
3) 2-Hydroxymuconate <=> gamma-Oxalocrotonate (R03966, EC 5.3.2.6). Catalysed by 4-oxalocrotonate tautomerase: QWY16_07665, QWY16_15680.
4) gamma-Oxalocrotonate <=> 2-Hydroxy-2,4-pentadienoate. gamma-Oxalocrotonate <=> 2-Hydroxy-2,4-pentadienoate + CO2 (R02602, EC 4.1.1.77). Catalysed by 2-oxo-3-hexenedioate decarboxylase: QWY16_07660.
- Alternative to steps 2-4: 2-Hydroxymuconate semialdehyde <=> 2-Hydroxy-2,4-pentadienoate. 2-Hydroxy-2,4-pentadienoate + Formate <=> 2-Hydroxymuconate semialdehyde + H2O (R02604, EC 3.7.1.9). Catalysed by 2-hydroxymuconate-semialdehyde hydrolase: QWY16_10505, QWY16_10595, QWY16_17455, QWY16_17775.
5) 2-Hydroxy-2,4-pentadienoate <=> 4-Hydroxy-2-oxopentanoate. 2-Hydroxy-2,4-pentadienoate + H2O <=> 4-Hydroxy-2-oxopentanoate (R02601, EC 4.2.1.80). Catalysed by 2-keto-4-pentenoate hydratase: QWY16_01875, QWY16_03595, QWY16_07645, QWY16_10575, QWY16_17800.
6) 4-Hydroxy-2-oxopentanoate <=> Pyruvate + Acetaldehyde. Acetaldehyde + Pyruvate <=> 4-Hydroxy-2-oxopentanoate (R00750, EC 4.1.3.39). Catalysed by 4-hydroxy 2-oxovalerate aldolase: dmpG (QWY16_03560), dmpG (QWY16_07655), dmpG (QWY16_10565), dmpG (QWY16_17810).
7) Acetaldehyde <=> Acetyl-CoA. Acetaldehyde + CoA + NAD+ <=> Acetyl-CoA + NADH + H+ (R00228, EC 1.2.1.10). Catalysed by acetaldehyde dehydrogenase: QWY16_07650; acetaldehyde/propanal dehydrogenase: QWY16_03555, QWY16_10570, QWY16_17805.
8) New starting compound: 4-Methylcatechol <=> 2-Hydroxy-5-methyl-cis,cis-muconic semialdehyde. 4-Methylcatechol + Oxygen <=> 2-Hydroxy-5-methyl-cis,cis-muconic semialdehyde (R05295, EC 1.13.11.2). Catalysed by catechol 2,3-dioxygenase: QWY16_07670; catechol 2,3-dioxygenase: QWY16_02045.
9) 2-Hydroxy-5-methyl-cis,cis-muconic semialdehyde <=> 2-Hydroxy-5-methyl-cis,cis-muconate. 2-Hydroxy-5-methyl-cis,cis-muconic semialdehyde + NAD+ + H2O <=> 2-Hydroxy-5-methyl-cis,cis-muconate + NADH + H+ (R05353, EC 1.2.1.85). Catalysed by aminomuconate-semialdehyde/2-hydroxymuconate-6-semialdehyde dehydrogenase: QWY16_07640.
10) 2-Hydroxy-5-methyl-cis,cis-muconate <=> 2-Oxo-5-methyl-cis-muconate (R05389, EC 5.3.2.6). Catalysed by 4-oxalocrotonate tautomerase: QWY16_07665, QWY16_15680.
11) 2-Oxo-5-methyl-cis-muconate <=> 2-Hydroxy-cis-hex-2,4-dienoate. 2-Oxo-5-methyl-cis-muconate <=> 2-Hydroxy-cis-hex-2,4-dienoate + CO2 (R05374, EC 4.1.1.77). Catalysed by 2-oxo-3-hexenedioate decarboxylase: QWY16_07660.
- Alternative to steps 9-11: 2-Hydroxy-5-methyl-cis,cis-muconic semialdehyde <=> 2-Hydroxy-cis-hex-2,4-dienoate. 2-Hydroxy-5-methyl-cis,cis-muconic semialdehyde + H2O <=> Formate + 2-Hydroxy-cis-hex-2,4-dienoate (R05865, EC 3.7.1.9). Catalysed by 2-hydroxymuconate-semialdehyde hydrolase: QWY16_10505, QWY16_10595, QWY16_17455, QWY16_17775.
12) 2-Hydroxy-cis-hex-2,4-dienoate <=> 4-Hydroxy-2-oxohexanoic acid. Reaction R05864.
13) 4-Hydroxy-2-oxohexanoic acid <=> Pyruvate + Propanal. Reaction R05298.
14) Propanal <=> Propanoyl-CoA. Propanal + NAD+ + CoA <=> Propanoyl-CoA + NADH + H+ (R09097, EC 1.2.1.87). Catalysed by acetaldehyde/propanal dehydrogenase: QWY16_03555, QWY16_10570, QWY16_17805.

## Reaction sequence 2
1) D-Fructose 6-phosphate + D-Glyceraldehyde 3-phosphate <=> D-Erythrose 4-phosphate + D-Xylulose 5-phosphate (R01067, EC 2.2.1.1). Catalysed by transketolase: tkt (QWY16_12430).
2) D-Erythrose 4-phosphate + D-Fructose 6-phosphate <=> Sedoheptulose 7-phosphate + D-Glyceraldehyde 3-phosphate. Sedoheptulose 7-phosphate + D-Glyceraldehyde 3-phosphate <=> D-Erythrose 4-phosphate + D-Fructose 6-phosphate (R08575, EC 2.2.1.2). Catalysed by transaldolase: fsa (QWY16_15520).
3) Sedoheptulose 7-phosphate + D-Glyceraldehyde 3-phosphate <=> D-Ribose 5-phosphate + D-Xylulose 5-phosphate (R01641, EC 2.2.1.1). Catalysed by transketolase: tkt.
4) D-Xylulose 5-phosphate <=> D-Ribulose 5-phosphate. D-Ribulose 5-phosphate <=> D-Xylulose 5-phosphate (R01529, EC 5.1.3.1). Catalysed by ribulose-phosphate 3-epimerase: rpe (QWY16_12930).
5) D-Ribulose 5-phosphate <=> D-Ribose 5-phosphate. D-Ribose 5-phosphate <=> D-Ribulose 5-phosphate (R01056, EC 5.3.1.6). Catalysed by ribose 5-phosphate isomerase B: rpiB (QWY16_15470).

## Reaction sequence 3 (genes listed for only part of it)
1) CO2 + D-Ribulose 1,5-bisphosphate <=> 3-Phospho-D-glycerate. Reaction R00024.
2) 3-Phospho-D-glycerate <=> 3-Phospho-D-glyceroyl phosphate. ATP + 3-Phospho-D-glycerate <=> ADP + 3-Phospho-D-glyceroyl phosphate (R01512, EC 2.7.2.3). Catalysed by phosphoglycerate kinase: QWY16_06135.
3) 3-Phospho-D-glyceroyl phosphate <=> D-Glyceraldehyde 3-phosphate. D-Glyceraldehyde 3-phosphate + Orthophosphate + NAD+ <=> 3-Phospho-D-glyceroyl phosphate + NADH + H+ (R01061, EC 1.2.1.12, 1.2.1.59). Catalysed by glyceraldehyde 3-phosphate dehydrogenase (phosphorylating): gap (QWY16_06130); glyceraldehyde-3-phosphate dehydrogenase (NAD(P)+) (phosphorylating): QWY16_07310. Alternatively: D-Glyceraldehyde 3-phosphate + Orthophosphate + NADP+ <=> 3-Phospho-D-glyceroyl phosphate + NADPH + H+ (R01063, EC 1.2.1.59). Catalysed by glyceraldehyde-3-phosphate dehydrogenase (NAD(P)+) (phosphorylating): QWY16_07310.
4) D-Glyceraldehyde 3-phosphate <=> Glycerone phosphate (R01015, EC 5.3.1.1). Catalysed by triosephosphate isomerase (TIM): tpiA (QWY16_06140).
5) D-Glyceraldehyde 3-phosphate + Glycerone phosphate <=> D-Fructose 1,6-bisphosphate. D-Fructose 1,6-bisphosphate <=> Glycerone phosphate + D-Glyceraldehyde 3-phosphate (R01068, EC 4.1.2.13). Catalysed by fructose-bisphosphate aldolase, class I: QWY16_04505; fructose-bisphosphate aldolase, class II: QWY16_15525, QWY16_19035.
6) D-Fructose 1,6-bisphosphate <=> D-Fructose 6-phosphate. D-Fructose 1,6-bisphosphate + H2O <=> D-Fructose 6-phosphate + Orthophosphate (R00762, EC 3.1.3.11). Catalysed by fructose-1,6-bisphosphatase II: glpX (QWY16_15510); fructose-1,6-bisphosphatase III: QWY16_09795.
7) D-Fructose 6-phosphate + D-Glyceraldehyde 3-phosphate <=> D-Erythrose 4-phosphate + D-Xylulose 5-phosphate. Reaction R01067 (tkt), as in step 1 of reaction sequence 2.
8) D-Erythrose 4-phosphate + Glycerone phosphate <=> Sedoheptulose 1,7-bisphosphate. Sedoheptulose 1,7-bisphosphate <=> Glycerone phosphate + D-Erythrose 4-phosphate (R01829, EC 4.1.2.13). Catalysed by fructose-bisphosphate aldolase, class I: QWY16_04505; fructose-bisphosphate aldolase, class II: QWY16_15525, QWY16_19035.
9) From the product of step 7: D-Erythrose 4-phosphate + D-Fructose 6-phosphate <=> Sedoheptulose 7-phosphate + D-Glyceraldehyde 3-phosphate. Reaction R08575 (fsa), as in step 2 of reaction sequence 2.
10) From the product of step 8: Sedoheptulose 1,7-bisphosphate <=> Sedoheptulose 7-phosphate. Reaction R01845.
11) Sedoheptulose 7-phosphate + D-Glyceraldehyde 3-phosphate <=> D-Ribose 5-phosphate + D-Xylulose 5-phosphate. Reaction R01641 (tkt), as in step 3 of reaction sequence 2.
12) D-Ribose 5-phosphate <=> D-Ribulose 5-phosphate. Reaction R01056 (rpiB), as in step 5 of reaction sequence 2.
13) From the product of step 11: D-Xylulose 5-phosphate <=> D-Ribulose 5-phosphate. Reaction R01529 (rpe), as in step 4 of reaction sequence 2.
14) D-Ribulose 5-phosphate <=> D-Ribulose 1,5-bisphosphate. Reaction R01523.

## Reaction sequence 4 (genes listed for only part of it)
1) beta-D-Glucose 6-phosphate <=> D-Glucono-1,5-lactone 6-phosphate. beta-D-Glucose 6-phosphate + NADP+ <=> D-Glucono-1,5-lactone 6-phosphate + NADPH + H+ (R02736, EC 1.1.1.363, 1.1.1.49). Catalysed by glucose-6-phosphate 1-dehydrogenase: zwf (QWY16_17595). Alternatively: beta-D-Glucose 6-phosphate + NAD+ <=> D-Glucono-1,5-lactone 6-phosphate + NADH + H+ (R10907, EC 1.1.1.363). Catalysed by glucose-6-phosphate 1-dehydrogenase: zwf.
2) D-Glucono-1,5-lactone 6-phosphate <=> 6-Phospho-D-gluconate. Reaction R02035.
3) 6-Phospho-D-gluconate <=> D-Ribulose 5-phosphate. 6-Phospho-D-gluconate + NADP+ <=> D-Ribulose 5-phosphate + CO2 + NADPH + H+ (R01528, EC 1.1.1.44). Catalysed by 6-phosphogluconate dehydrogenase: gndA (QWY16_17600), gnd (QWY16_18570). Alternatively: 6-Phospho-D-gluconate + NAD+ <=> D-Ribulose 5-phosphate + CO2 + NADH + H+ (R10221, EC 1.1.1.343). Catalysed by 6-phosphogluconate dehydrogenase: gndA, gnd.
4) D-Ribulose 5-phosphate <=> D-Xylulose 5-phosphate. Reaction R01529 (rpe), as in step 4 of reaction sequence 2.
5) From the product of step 3: D-Ribulose 5-phosphate <=> D-Ribose 5-phosphate. Reaction R01056 (rpiB), as in step 5 of reaction sequence 2.
6) D-Ribose 5-phosphate + D-Xylulose 5-phosphate <=> Sedoheptulose 7-phosphate + D-Glyceraldehyde 3-phosphate. Reaction R01641 (tkt), as in step 3 of reaction sequence 2.
7) Sedoheptulose 7-phosphate + D-Glyceraldehyde 3-phosphate <=> D-Erythrose 4-phosphate + D-Fructose 6-phosphate. Reaction R08575 (fsa), as in step 2 of reaction sequence 2.
8) D-Erythrose 4-phosphate + D-Xylulose 5-phosphate <=> D-Fructose 6-phosphate + D-Glyceraldehyde 3-phosphate. Reaction R01067 (tkt), as in step 1 of reaction sequence 2.
9) D-Fructose 6-phosphate <=> alpha-D-Glucose 6-phosphate. alpha-D-Glucose 6-phosphate <=> D-Fructose 6-phosphate (R13199, EC 5.3.1.9). Catalysed by glucose-6-phosphate isomerase: QWY16_14090.
10) alpha-D-Glucose 6-phosphate <=> beta-D-Glucose 6-phosphate (R02739, EC 5.3.1.9). Catalysed by glucose-6-phosphate isomerase: QWY16_14090.

## Reaction sequence 5 (genes listed for only part of it)
1) Acetyl-CoA <=> Pyruvate. Reaction R01196 or R10866.
2) Pyruvate <=> Phosphoenolpyruvate. ATP + Pyruvate + Orthophosphate <=> AMP + Phosphoenolpyruvate + Diphosphate (R00206, EC 2.7.9.1). Catalysed by pyruvate, orthophosphate dikinase: ppdK (QWY16_10615).
3) Phosphoenolpyruvate <=> Oxaloacetate. Reaction R00345.
- Alternative to steps 2-3: Pyruvate <=> Oxaloacetate. ATP + Pyruvate + HCO3- <=> ADP + Orthophosphate + Oxaloacetate (R00344, EC 6.4.1.1). Catalysed by pyruvate carboxylase: pyc (QWY16_13315).
4) Oxaloacetate <=> (S)-Malate. (S)-Malate + NAD+ <=> Oxaloacetate + NADH + H+ (R00342, EC 1.1.1.37). Catalysed by malate dehydrogenase: mdh (QWY16_07270).
5) (S)-Malate <=> Fumarate. (S)-Malate <=> Fumarate + H2O (R01082, EC 4.2.1.2). Catalysed by fumarate hydratase subunit alpha: QWY16_16495; fumarate hydratase subunit beta: QWY16_16490; fumarate hydratase, class II: fumC (QWY16_02135).
6) Fumarate <=> Succinate. Quinone + Succinate <=> Hydroquinone + Fumarate (R02164, EC 1.3.5.1). Catalysed by succinate dehydrogenase flavoprotein subunit: sdhA (QWY16_07495); succinate dehydrogenase iron-sulfur subunit: sdhB (QWY16_07500).
7) Succinate <=> Succinyl-CoA. ATP + Succinate + CoA <=> ADP + Orthophosphate + Succinyl-CoA (R00405, EC 6.2.1.5). Catalysed by succinyl-CoA synthetase alpha subunit: sucD (QWY16_12795); succinyl-CoA synthetase beta subunit: sucC (QWY16_12800).
8) Succinyl-CoA <=> 2-Oxoglutarate. Reaction R01197.
9) 2-Oxoglutarate <=> Isocitrate. Isocitrate + NADP+ <=> 2-Oxoglutarate + CO2 + NADPH + H+ (R00267, EC 1.1.1.42). Catalysed by isocitrate dehydrogenase: icd (QWY16_07265).
10) Isocitrate <=> cis-Aconitate. Isocitrate <=> cis-Aconitate + H2O (R01900, EC 4.2.1.3). Catalysed by aconitate hydratase A / 2-methylisocitrate dehydratase: acnA (QWY16_08850).
11) cis-Aconitate <=> Citrate. Citrate <=> cis-Aconitate + H2O (R01325, EC 4.2.1.3). Catalysed by aconitate hydratase A / 2-methylisocitrate dehydratase: acnA.
12) Citrate <=> (3S)-Citryl-CoA. Reaction R01322.
13) (3S)-Citryl-CoA <=> Oxaloacetate + Acetyl-CoA. Reaction R00354.

## Reaction sequence 6 (genes listed for only part of it)
1) D-Gluconic acid <=> 2-Dehydro-3-deoxy-D-gluconate. Reaction R01538.
2) 2-Dehydro-3-deoxy-D-gluconate <=> 2-Dehydro-3-deoxy-6-phospho-D-gluconate. ATP + 2-Dehydro-3-deoxy-D-gluconate <=> ADP + 2-Dehydro-3-deoxy-6-phospho-D-gluconate (R01541, EC 2.7.1.45). Catalysed by 2-dehydro-3-deoxygluconokinase: QWY16_03125, QWY16_09645.
3) 2-Dehydro-3-deoxy-6-phospho-D-gluconate <=> D-Glyceraldehyde 3-phosphate + Pyruvate (R05605, EC 4.1.2.14). Catalysed by 2-dehydro-3-deoxyphosphogluconate aldolase / (4S)-4-hydroxy-2-oxoglutarate aldolase: QWY16_03130, eda (QWY16_09650).
4) D-Glyceraldehyde 3-phosphate <=> 3-Phospho-D-glyceroyl phosphate. Reaction R01061 (gap, QWY16_07310), as in step 3 of reaction sequence 3. Alternatively: Reaction R01063 (QWY16_07310), as in step 3 of reaction sequence 3.
5) 3-Phospho-D-glyceroyl phosphate <=> 3-Phospho-D-glycerate. Reaction R01512 (QWY16_06135), as in step 2 of reaction sequence 3.

## Reaction sequence 7 (genes listed for only part of it)
1) Oxaloacetate + Propanoyl-CoA <=> 2-Methylcitrate. 2-Methylcitrate + CoA <=> Propanoyl-CoA + Oxaloacetate + H2O (R00931, EC 2.3.3.5). Catalysed by 2-methylcitrate synthase: citZ (QWY16_07260).
2) 2-Methylcitrate <=> 2-Methyl-trans-aconitate. Reaction R11263.
3) 2-Methyl-trans-aconitate <=> (Z)-But-2-ene-1,2,3-tricarboxylate. Reaction R11264.
4) (Z)-But-2-ene-1,2,3-tricarboxylate <=> (2S,3R)-3-Hydroxybutane-1,2,3-tricarboxylate. (2S,3R)-3-Hydroxybutane-1,2,3-tricarboxylate <=> (Z)-But-2-ene-1,2,3-tricarboxylate + H2O (R04425, EC 4.2.1.99). Catalysed by aconitate hydratase A / 2-methylisocitrate dehydratase: acnA.
5) (2S,3R)-3-Hydroxybutane-1,2,3-tricarboxylate <=> Succinate. (2S,3R)-3-Hydroxybutane-1,2,3-tricarboxylate <=> Pyruvate + Succinate (R00409, EC 4.1.3.30). Catalysed by isocitrate/methylisocitrate lyase: aceA (QWY16_14180).
6) Succinate <=> Fumarate. Reaction R02164 (sdhA, sdhB), as in step 6 of reaction sequence 5.
7) Fumarate <=> (S)-Malate. Reaction R01082 (QWY16_16495, QWY16_16490, fumC), as in step 5 of reaction sequence 5.
8) (S)-Malate <=> Oxaloacetate. Reaction R00342 (mdh), as in step 4 of reaction sequence 5. Alternatively: (S)-Malate + Quinone <=> Oxaloacetate + Hydroquinone (R00361, EC 1.1.5.4). Catalysed by malate dehydrogenase (quinone): QWY16_18985.

## Reaction sequence 8 (genes listed for only part of it)
1) Catechol <=> cis,cis-Muconate. Catechol + Oxygen <=> cis,cis-Muconate (R00817, EC 1.13.11.1). Catalysed by catechol 1,2-dioxygenase: QWY16_18330.
2) cis,cis-Muconate <=> (S)-5-Oxo-2,5-dihydrofuran-2-acetate (R06989, EC 5.5.1.1). Catalysed by muconate cycloisomerase: QWY16_18355.
3) (S)-5-Oxo-2,5-dihydrofuran-2-acetate <=> 2-Oxo-2,3-dihydrofuran-5-acetate. Reaction R06990.
4) 2-Oxo-2,3-dihydrofuran-5-acetate <=> 3-Oxoadipate. 2-Oxo-2,3-dihydrofuran-5-acetate + H2O <=> 3-Oxoadipate (R02991, EC 3.1.1.24). Catalysed by 3-oxoadipate enol-lactonase: QWY16_03370.

## Further reactions
- Acetyl-CoA <=> Malonyl-CoA. ATP + Acetyl-CoA + HCO3- <=> ADP + Orthophosphate + Malonyl-CoA (R00742, EC 6.4.1.2). Catalysed by acetyl-CoA carboxylase, biotin carboxylase subunit: accC (QWY16_08575), QWY16_13200; acetyl-CoA carboxylase carboxyl transferase subunit alpha: accA (QWY16_07240); acetyl-CoA carboxylase carboxyl transferase subunit beta: accD (QWY16_07235); acetyl-CoA carboxylase biotin carboxyl carrier protein: accB (QWY16_08570), QWY16_13195.
- 3-Hydroxypropionyl-CoA <=> Propenoyl-CoA. 3-Hydroxypropionyl-CoA <=> Propenoyl-CoA + H2O (R03045, EC 4.2.1.116). Catalysed by 3-hydroxypropionyl-coenzyme A dehydratase: QWY16_14900.
- Propanoyl-CoA <=> (S)-Methylmalonyl-CoA. ATP + Propanoyl-CoA + HCO3- <=> ADP + Orthophosphate + (S)-Methylmalonyl-CoA (R01859, EC 6.4.1.3). Catalysed by propionyl-CoA carboxylase beta subunit: QWY16_08725.
- (S)-Methylmalonyl-CoA <=> (R)-Methylmalonyl-CoA. (R)-Methylmalonyl-CoA <=> (S)-Methylmalonyl-CoA (R02765, EC 5.1.99.1). Catalysed by methylmalonyl-CoA/ethylmalonyl-CoA epimerase: mce (QWY16_08720).
- (R)-Methylmalonyl-CoA <=> Succinyl-CoA (R00833, EC 5.4.99.2). Catalysed by methylmalonyl-CoA mutase: QWY16_08690, scpA (QWY16_08695).
- Crotonoyl-CoA <=> (S)-3-Hydroxybutanoyl-CoA. (S)-3-Hydroxybutanoyl-CoA <=> Crotonoyl-CoA + H2O (R03026, EC 4.2.1.17). Catalysed by enoyl-CoA hydratase: QWY16_07460.
- (S)-3-Hydroxybutanoyl-CoA <=> Acetoacetyl-CoA. (S)-3-Hydroxybutanoyl-CoA + NAD+ <=> Acetoacetyl-CoA + NADH + H+ (R01975, EC 1.1.1.35). Catalysed by 3-hydroxyacyl-CoA dehydrogenase: QWY16_06230.
- Acetoacetyl-CoA <=> Acetyl-CoA. 2 Acetyl-CoA <=> CoA + Acetoacetyl-CoA (R00238, EC 2.3.1.16, 2.3.1.9). Catalysed by acetyl-CoA C-acetyltransferase: QWY16_12400, QWY16_15575, QWY16_18360; acetyl-CoA acyltransferase: QWY16_02365, QWY16_06235.
- (R)-3-Hydroxybutanoyl-CoA <=> Crotonoyl-CoA. (R)-3-Hydroxybutanoyl-CoA <=> Crotonoyl-CoA + H2O (R03027, EC 4.2.1.55). Catalysed by 3-hydroxybutyryl-CoA dehydratase: QWY16_07275, QWY16_09850.
- (2S)-Ethylmalonyl-CoA <=> (2R)-Ethylmalonyl-CoA (R09979, EC 5.1.99.1). Catalysed by methylmalonyl-CoA/ethylmalonyl-CoA epimerase: mce.
- Oxaloacetate + Acetyl-CoA <=> Citrate. Citrate + CoA <=> Acetyl-CoA + H2O + Oxaloacetate (R00351, EC 2.3.3.1, 2.3.3.5). Catalysed by citrate synthase: QWY16_00905; 2-methylcitrate synthase: citZ.
- Isocitrate <=> Oxalosuccinate. Isocitrate + NADP+ <=> Oxalosuccinate + NADPH + H+ (R01899, EC 1.1.1.42). Catalysed by isocitrate dehydrogenase: icd.
- Oxalosuccinate <=> 2-Oxoglutarate. Oxalosuccinate <=> 2-Oxoglutarate + CO2 (R00268, EC 1.1.1.42). Catalysed by isocitrate dehydrogenase: icd.
- 2-Oxoglutarate <=> L-Glutamate. L-Glutamate + NADP+ + H2O <=> 2-Oxoglutarate + Ammonia + NADPH + H+ (R00248, EC 1.4.1.13, 1.4.1.4). Catalysed by glutamate dehydrogenase (NADP+): QWY16_01750, gdhA (QWY16_04300); glutamate synthase (NADPH) large chain: gltB (QWY16_17005); glutamate synthase (NADPH) small chain: QWY16_17000.
- 5-Oxopentanoate <=> Glutarate. 5-Oxopentanoate + NAD+ + H2O <=> Glutarate + NADH + H+ (R02401, EC 1.2.1.20). Catalysed by succinate-semialdehyde dehydrogenase / glutarate-semialdehyde dehydrogenase: QWY16_14145.
- L-Lysine <=> D-Lysine (R00460, EC 5.1.1.10). Catalysed by amino-acid racemase: QWY16_16305.
- Glycine <=> L-Serine. 5,10-Methylenetetrahydrofolate + Glycine + H2O <=> Tetrahydrofolate + L-Serine (R00945, EC 2.1.2.1). Catalysed by glycine hydroxymethyltransferase: glyA (QWY16_15460).
- Hydroxypyruvate <=> D-Glycerate. D-Glycerate + NAD+ <=> Hydroxypyruvate + NADH + H+ (R01388, EC 1.1.1.26). Catalysed by glyoxylate reductase: QWY16_16030.
- D-Glycerate <=> 2-Phospho-D-glycerate. D-Glycerate + ATP <=> 2-Phospho-D-glycerate + ADP (R08572, EC 2.7.1.165). Catalysed by glycerate 2-kinase: QWY16_10725, QWY16_17745, QWY16_19055.
- 2-Phospho-D-glycerate <=> Phosphoenolpyruvate. 2-Phospho-D-glycerate <=> Phosphoenolpyruvate + H2O (R00658, EC 4.2.1.11). Catalysed by enolase 1/2/3: eno (QWY16_06150).
- 2-Hydroxy-6-ketononatrienedioate <=> 2-Hydroxy-2,4-pentadienoate. 2-Hydroxy-6-ketononatrienedioate + H2O <=> 2-Hydroxy-2,4-pentadienoate + Fumarate (R06789, EC 3.7.1.14). Catalysed by 2-hydroxy-6-oxonona-2,4-dienedioate hydrolase: QWY16_03590.
- 4-Methylbenzyl alcohol <=> p-Tolualdehyde. 4-Methylbenzyl alcohol + NAD+ <=> p-Tolualdehyde + NADH + H+ (R05282, EC 1.1.1.90). Catalysed by aryl-alcohol dehydrogenase: QWY16_11125.
- 2-Methylbenzyl alcohol <=> 2-Methylbenzaldehyde. 2-Methylbenzyl alcohol + NAD+ <=> 2-Methylbenzaldehyde + NADH + H+ (R05348, EC 1.1.1.90). Catalysed by aryl-alcohol dehydrogenase: QWY16_11125.
- 3-Methylbenzyl alcohol <=> 3-Methylbenzaldehyde. 3-Methylbenzyl alcohol + NAD+ <=> 3-Methylbenzaldehyde + NADH + H+ (R05347, EC 1.1.1.90). Catalysed by aryl-alcohol dehydrogenase: QWY16_11125.
- 2-(1,2-Epoxy-1,2-dihydrophenyl)acetyl-CoA <=> 2-Oxepin-2(3H)-ylideneacetyl-CoA (R09837, EC 5.3.3.18). Catalysed by 2-(1,2-epoxy-1,2-dihydrophenyl)acetyl-CoA isomerase: QWY16_05785.
- 3-Oxo-5,6-dehydrosuberyl-CoA <=> 5-Carboxy-2-pentenoyl-CoA. 3-Oxo-5,6-dehydrosuberyl-CoA + CoA <=> 5-Carboxy-2-pentenoyl-CoA + Acetyl-CoA (R09839, EC 2.3.1.223). Catalysed by 2-(1,2-epoxy-1,2-dihydrophenyl)acetyl-CoA isomerase: QWY16_05785.
- (3S)-3-Hydroxyadipyl-CoA <=> 3-Oxoadipyl-CoA. (3S)-3-Hydroxyadipyl-CoA + NAD+ <=> 3-Oxoadipyl-CoA + NADH + H+ (R06941, EC 1.1.1.157). Catalysed by 3-hydroxybutyryl-CoA dehydrogenase: QWY16_01780, QWY16_07610, QWY16_15570.
- 3-Oxoadipyl-CoA <=> Succinyl-CoA. Succinyl-CoA + Acetyl-CoA <=> CoA + 3-Oxoadipyl-CoA (R00829, EC 2.3.1.16). Catalysed by acetyl-CoA acyltransferase: QWY16_02365, QWY16_06235.
- Biphenyl-2,3-diol <=> 2-Hydroxy-6-oxo-6-phenylhexa-2,4-dienoate. Biphenyl-2,3-diol + Oxygen <=> 2-Hydroxy-6-oxo-6-phenylhexa-2,4-dienoate (R03462, EC 1.13.11.39). Catalysed by biphenyl-2,3-diol 1,2-dioxygenase: QWY16_10585.
- 2,3-Dihydroxy-4'-chlorobiphenyl <=> 2-Hydroxy-6-oxo-6-(4'-chlorophenyl)-hexa-2,4-dienoate. 2,3-Dihydroxy-4'-chlorobiphenyl + Oxygen <=> 2-Hydroxy-6-oxo-6-(4'-chlorophenyl)-hexa-2,4-dienoate (R05245, EC 1.13.11.39). Catalysed by biphenyl-2,3-diol 1,2-dioxygenase: QWY16_10585.
- Acetate <=> Acetyl-CoA. ATP + Acetate + CoA <=> AMP + Diphosphate + Acetyl-CoA (R00235, EC 6.2.1.1). Catalysed by acetyl-CoA synthetase: acsA (QWY16_06950), QWY16_07025, acsA (QWY16_09300).
- Formate + Tetrahydrofolate <=> 10-Formyltetrahydrofolate. Tetrahydrofolate + Formate + ATP <=> ADP + Orthophosphate + 10-Formyltetrahydrofolate (R00943, EC 6.3.4.3). Catalysed by formate--tetrahydrofolate ligase: QWY16_01475.
- 10-Formyltetrahydrofolate <=> 5,10-Methenyltetrahydrofolate. 5,10-Methenyltetrahydrofolate + H2O <=> 10-Formyltetrahydrofolate + H+ (R01655, EC 3.5.4.9). Catalysed by methylenetetrahydrofolate dehydrogenase (NADP+) / methenyltetrahydrofolate cyclohydrolase: folD (QWY16_08590).
- 5,10-Methenyltetrahydrofolate <=> 5,10-Methylenetetrahydrofolate. 5,10-Methylenetetrahydrofolate + NADP+ <=> 5,10-Methenyltetrahydrofolate + NADPH (R01220, EC 1.5.1.5). Catalysed by methylenetetrahydrofolate dehydrogenase (NADP+) / methenyltetrahydrofolate cyclohydrolase: folD.
- 5,10-Methylenetetrahydrofolate <=> 5-Methyltetrahydrofolate. 5-Methyltetrahydrofolate + NAD+ <=> 5,10-Methylenetetrahydrofolate + NADH + H+ (R07168, EC 1.5.1.54). Catalysed by methionine synthase / methylenetetrahydrofolate reductase (NADH): QWY16_03055.
- (2R)-3-Sulfolactate <=> 3-Sulfopyruvate. (2R)-3-Sulfolactate + NAD+ <=> 3-Sulfopyruvate + NADH + H+ (R07136, EC 1.1.1.37). Catalysed by malate dehydrogenase: mdh.
- D-Galactonate <=> 2-Dehydro-3-deoxy-D-galactonate. D-Galactonate <=> 2-Dehydro-3-deoxy-D-galactonate + H2O (R03033, EC 4.2.1.6). Catalysed by galactonate dehydratase: dgoD (QWY16_09655).
- L-Aspartate <=> 4-Phospho-L-aspartate. ATP + L-Aspartate <=> ADP + 4-Phospho-L-aspartate (R00480, EC 2.7.2.4). Catalysed by aspartate kinase: QWY16_07485, QWY16_14165.
- 4-Phospho-L-aspartate <=> L-Aspartate 4-semialdehyde. L-Aspartate 4-semialdehyde + Orthophosphate + NADP+ <=> 4-Phospho-L-aspartate + NADPH + H+ (R02291, EC 1.2.1.11). Catalysed by aspartate-semialdehyde dehydrogenase: QWY16_12645.
- p-Cumate <=> cis-2,3-Dihydroxy-2,3-dihydro-p-cumate. p-Cumate + Oxygen + NADH + H+ <=> cis-2,3-Dihydroxy-2,3-dihydro-p-cumate + NAD+ (R05247, EC 1.14.12.25). Catalysed by p-cumate 2,3-dioxygenase subunit alpha: QWY16_07620; p-cumate 2,3-dioxygenase subunit beta: QWY16_07625.
- Ascorbate <=> L-Ascorbate 6-phosphate. Protein N(pi)-phospho-L-histidine + Ascorbate <=> Protein histidine + L-Ascorbate 6-phosphate (R07671, EC 2.7.1.194). Catalysed by ascorbate PTS system EIIB component: QWY16_04545.
- 3-Oxopropanoate <=> Acetyl-CoA. 3-Oxopropanoate + CoA + NAD+ <=> Acetyl-CoA + CO2 + NADH + H+ (R00705, EC 1.2.1.18, 1.2.1.27). Catalysed by malonate-semialdehyde dehydrogenase (acetylating) / methylmalonate-semialdehyde dehydrogenase: QWY16_04350.
- 3-Oxopropanoate <=> Acetyl-CoA. 3-Oxopropanoate + CoA + NADP+ <=> Acetyl-CoA + CO2 + NADPH + H+ (R00706, EC 1.2.1.18). Catalysed by malonate-semialdehyde dehydrogenase (acetylating) / methylmalonate-semialdehyde dehydrogenase: QWY16_04350.
- D-Fructose 6-phosphate <=> D-Fructose 1,6-bisphosphate. ATP + D-Fructose 6-phosphate <=> ADP + D-Fructose 1,6-bisphosphate (R00756, EC 2.7.1.11). Catalysed by 6-phosphofructokinase 1: pfkA (QWY16_07245).

The pathway described above: Microbial metabolism in diverse environments - Planococcus shenhongbingii
KEGG pathway pshe01120
Class: Pathway map
